Lysine biosynthesis in Lacticaseibacillus rhamnosus
Subsystem of Lactobacillus rhamnosus strain Lrh10 (Tjmoutinho/Lactobacillus), a genome-scale metabolic model of Lacticaseibacillus rhamnosus. It holds 8 reactions and 7 genes.
The model file names no subsystems; reactions are grouped by the subsystem or pathway that their identifiers have in BiGG, VMH, KEGG or MetaCyc, so a group may be only a fragment of its pathway.

1. Acetyl-L,L-diaminopimelate aminotransferase (rxn03086_c), EC 2.6.1.-
   2-Oxoglutarate + N-acetyl-LL-2,6-diaminopimelate <=> L-Glutamate + L-2-Acetamido-6-oxopimelate  (cytosol)
   Genes: 47715_._170_._peg_._1189 or 47715_._170_._peg_._742 or 47715_._170_._peg_._743

2. Acetyl-CoA:L-2,3,4,5-tetrahydrodipicolinate N2-acetyltransferase (rxn03030_c), EC 2.3.1.89
   H2O + Acetyl-CoA + tetrahydrodipicolinate <=> CoA + L-2-Acetamido-6-oxopimelate  (cytosol)
   Genes: 47715_._170_._peg_._1827

3. N6-Acetyl-LL-2,6-diaminoheptanedioate amidohydrolase (rxn01972_c), EC 3.5.1.47
   H2O + N-acetyl-LL-2,6-diaminopimelate <=> Acetate + LL-2,6-Diaminopimelate  (cytosol)
   Genes: 47715_._170_._peg_._1826

4. LL-2,6-Diaminoheptanedioate 2-epimerase (rxn01974_c), EC 5.1.1.7
   LL-2,6-Diaminopimelate <=> meso-2,6-Diaminopimelate  (cytosol)
   Genes: 47715_._170_._peg_._529

5. meso-2,6-diaminoheptanedioate carboxy-lyase (L-lysine-forming) (rxn00313_c), EC 4.1.1.20
   H+ + meso-2,6-Diaminopimelate <=> CO2 + L-Lysine  (cytosol)
   Genes: 47715_._170_._peg_._1828

6. UDP-N-acetylmuramoyl-L-alanyl-D-glutamate:(L)-meso-2,6-diaminoheptanedioate gamma-ligase (ADP-forming) (rxn02011_c), EC 6.3.2.13
   ATP + meso-2,6-Diaminopimelate + UDP-N-acetylmuramoyl-L-alanyl-D-glutamate => ADP + Phosphate + H+ + UDP-N-acetylmuramoyl-L-alanyl-D-gamma-glutamyl-meso-2-6-diaminopimelate  (cytosol)

7. UDP-N-acetylmuramoyl-L-alanyl-D-glutamyl-meso-2,6-diaminoheptanedioate:D-alanyl-D-alanine ligase(ADP-forming) (rxn03164_c), EC 6.3.2.10, 6.3.2.15
   ATP + Ala-Ala + UDP-N-acetylmuramoyl-L-alanyl-D-gamma-glutamyl-meso-2-6-diaminopimelate => ADP + Phosphate + H+ + UDP-N-acetylmuramoyl-L-alanyl-D-glutamyl-6-carboxy-L-lysyl-D-alanyl- D-alanine  (cytosol)

8. rxn03012 (rxn03012_c), EC 3.5.99.-
   L-2-Amino-6-oxopimelate => H2O + H+ + tetrahydrodipicolinate  (cytosol)

Genes: 47715_._170_._peg_._1189, 47715_._170_._peg_._742, 47715_._170_._peg_._743, 47715_._170_._peg_._1827, 47715_._170_._peg_._529, 47715_._170_._peg_._1826, 47715_._170_._peg_._1828